One subsystem of Pichia pastoris (Schwebus/DTU_Biobuilders_2021), a genome-scale metabolic model of Komagataella pastoris: 11 reactions and 22 genes.

reaction | equation | compartment | EC | gene rule | PMID
Phosphatidylinositol glycan | Dolichyl phosphate D-mannose_C26H47O9P(C5H8)n + G00149 ⇌ Dolichyl phosphate_C20H37O4P(C5H8)n + G00140 | golgi | - | PAS_chr2-2_0125 | -
UDP-N-acetyl-D-glucosamine:phosphatidylinositol | UDP-N-acetyl-D-glucosamine_C17H27N3O17P2 + 1-Phosphatidyl-D-myo-inositol_C11H17O13PR2 → UDP_C9H14N2O12P2 + G00143 | ER | - | PAS_chr2-1_0303 or PAS_chr1-4_0470 | -
N-acetylglucosaminylphosphatidylinositol deacetylase | H2O_H2O + G00143 → G00144 + Acetate_C2H4O2 | ER | - | PAS_chr1-1_0044 | -
Phosphatidylinositol glycan | G00144 + Palmitoyl-CoA_C37H66N7O17P3S ⇌ G00145 + CoA_C21H36N7O16P3S | ER | - | PAS_chr3_0369 | -
Phosphatidylinositol glycan | G00145 + Dolichyl phosphate D-mannose_C26H47O9P(C5H8)n → Dolichyl phosphate_C20H37O4P(C5H8)n + G00146 | ER | - | PAS_chr3_0929 or PAS_chr3_0882 or PAS_chr3_0620 or PAS_chr3_0999 or PAS_chr3_0386 or PAS_chr2-2_0036 or PAS_chr2-2_0039 or PAS_chr4_0471 or PAS_chr4_0451 or PAS_chr2-1_0549 or PAS_chr4_0450 or PAS_chr1-4_0696 or PAS_chr1-4_0475 or PAS_c034_0037 | -
Phosphatidylinositol glycan | Dolichyl phosphate D-mannose_C26H47O9P(C5H8)n + G00149 ⇌ Dolichyl phosphate_C20H37O4P(C5H8)n + G00140 | ER | - | PAS_chr3_0929 or PAS_chr3_0882 or PAS_chr3_0620 or PAS_chr3_0999 or PAS_chr3_0386 or PAS_chr2-2_0036 or PAS_chr2-2_0125 or PAS_chr2-2_0039 or PAS_chr4_0471 or PAS_chr4_0451 or PAS_chr2-1_0549 or PAS_chr4_0450 or PAS_chr1-4_0696 or PAS_chr1-4_0475 or PAS_chr1-4_0417 | -
Phosphatidylinositol glycan | G00146 + Phosphatidylethanolamine_C7H12NO8PR2 → Diacylglycerol_C5H6O5R2 + G00147 | ER | - | - | -
Phosphatidylinositol glycan | Dolichyl phosphate D-mannose_C26H47O9P(C5H8)n + G00147 → Dolichyl phosphate_C20H37O4P(C5H8)n + G00148 | ER | - | PAS_chr3_0929 or PAS_chr3_0882 or PAS_chr3_0620 or PAS_chr3_0999 or PAS_chr3_0386 or PAS_chr2-2_0036 or PAS_chr2-2_0039 or PAS_chr4_0471 or PAS_chr4_0451 or PAS_chr2-1_0549 or PAS_chr4_0450 or PAS_chr1-4_0696 or PAS_chr1-4_0475 or PAS_chr1-4_0417 or PAS_c034_0037 | -
Phosphatidylinositol glycan | Dolichyl phosphate D-mannose_C26H47O9P(C5H8)n + G00148 → Dolichyl phosphate_C20H37O4P(C5H8)n + G00149 | ER | - | PAS_chr3_0929 or PAS_chr3_0882 or PAS_chr3_0620 or PAS_chr3_0999 or PAS_chr3_0386 or PAS_chr2-2_0036 or PAS_chr2-2_0125 or PAS_chr2-2_0039 or PAS_chr4_0471 or PAS_chr4_0451 or PAS_chr2-1_0549 or PAS_chr4_0450 or PAS_chr1-4_0696 or PAS_chr1-4_0475 or PAS_chr1-4_0417 | -
Phosphatidylinositol glycan | Phosphatidylethanolamine_C7H12NO8PR2 + G00149 → Diacylglycerol_C5H6O5R2 + G13044 | ER | - | PAS_chr1-4_0381 | -
Phosphatidylinositol glycan | Phosphatidylethanolamine_C7H12NO8PR2 + (GlcN)1(Ino(acyl)-P)1(Man)4(EtN)2(P)2_(GlcN)1 (Ino(acyl)-P)1 (Man)4 (EtN)2 (P)2 ⇌ Diacylglycerol_C5H6O5R2 + (GlcN)1(Ino(acyl)-P)1(Man)4(EtN)3(P)3_(GlcN)1 (Ino(acyl)-P)1 (Man)4 (EtN)3 (P)3 | cytosol | - | PAS_chr2-2_0076 | -

Genes: PAS_chr3_0369, PAS_chr3_0929, PAS_chr3_0882, PAS_chr3_0620, PAS_chr3_0999, PAS_chr3_0386, PAS_chr2-2_0036, PAS_chr2-2_0039, PAS_chr4_0471, PAS_chr4_0451, PAS_chr2-1_0549, PAS_chr4_0450, PAS_chr1-4_0696, PAS_chr1-4_0475, PAS_c034_0037, PAS_chr1-4_0417, PAS_chr2-2_0125, PAS_chr2-1_0303, PAS_chr1-4_0470, PAS_chr2-2_0076, PAS_chr1-4_0381, PAS_chr1-1_0044

Subsystem: Glycosylphosphatidylinositol(GPI)-anchor biosynthesis